filtered-Reactions.tbl (DriesClose/Validation-PaRMMoSaHN): 6-gingerol analog biosynthesis (engineered)
Organism: an organism or community that the file does not name
5 reactions and 1 gene.

1. acyl-CoA oxidase (octadecanoyl-CoA), peroxisomal, EC 1.3.3.6
   H+ + O2 + strcoa -> H2O2 + (2E)-Octadecenoyl-CoA  (cytosol)
   Genes: KMAKEL_15255

2. acyl-CoA oxidase (hexadecanoyl-CoA), peroxisomal, EC 1.3.3.6
   O2 + Palmitoyl-CoA -> H2O2 + (2E)-Hexadecenoyl-CoA  (cytosol)
   Genes: KMAKEL_15255

3. acyl-CoA oxidase, EC 1.3.3.6
   O2 + Myristoyl-CoA -> H2O2 + (2E)-Tetradecenoyl-CoA  (cytosol)
   Genes: KMAKEL_15255

4. acyl-CoA oxidase (dodecanoyl-CoA), peroxisomal, EC 1.3.3.6
   O2 + Lauroyl-CoA -> H2O2 + (2E)-Dodecenoyl-CoA  (cytosol)
   Genes: KMAKEL_15255

5. acyl-CoA oxidase (decanoyl-CoA), peroxisomal, EC 1.3.3.6
   O2 + Decanoyl-CoA -> H2O2 + (2E)-Decenoyl-CoA  (cytosol)
   Genes: KMAKEL_15255